Lactobacillus backii strain TMW 1.1991 (Tjmoutinho/Lactobacillus): Valine, leucine and isoleucine degradation
Organism: Loigolactobacillus backii
3 reactions and 1 gene.
The model file names no subsystems; reactions are grouped by the subsystem or pathway that their identifiers have in BiGG, VMH, KEGG or MetaCyc, so a group may be only a fragment of its pathway.

- 2-Oxoglutarate + L-Isoleucine <=> L-Glutamate + 3MOP in the cytosol. L-Isoleucine:2-oxoglutarate aminotransferase (EC 2.6.1.42), encoded by 375175_._21_._peg_._2351.
- 2-Oxoglutarate + L-Valine <=> L-Glutamate + 3-Methyl-2-oxobutanoate in the cytosol. L-Valine:2-oxoglutarate aminotransferase (EC 2.6.1.42, 2.6.1.6), encoded by 375175_._21_._peg_._2351.
- 2-Oxoglutarate + L-Leucine <=> L-Glutamate + 4MOP in the cytosol. L-Leucine:2-oxoglutarate aminotransferase (EC 2.6.1.42, 2.6.1.6, 2.6.1.67), encoded by 375175_._21_._peg_._2351.